Folate metabolism in Escherichia coli KTE119
Subsystem of AGORA2 Escherichia coli KTE119, a genome-scale metabolic model of Escherichia coli KTE119, version 2.01. It holds 29 reactions and 34 genes.

reaction | equation | compartment | EC | gene rule | PMID
4-amino-4-deoxychorismate synthase | chorismate + L-glutamine => 4-amino-4-deoxychorismate + L-glutamate | cytosol | 2.6.1.85 | 1182710.3.2449_22.peg or 1182710.3.4064_21.peg | -
4-aminobenzoate synthase | 4-amino-4-deoxychorismate => 4-Aminobenzoate + H+ + Pyruvate | cytosol | 4.1.3.38 | 1182710.3.1600.peg | -
dihydropteroate synthase | 2-Amino-4-hydroxy-6-hydroxymethyl-7,8-dihydropteridine + 4-Aminobenzoate => Dihydropteroate + H2O | cytosol | 2.5.1.15 | (WP_000764731.1 or A1Y7_RS05560) or WP_000445231.1 | -
dihydrofolate synthase | ATP + Dihydropteroate + L-glutamate => ADP + 7,8-Dihydrofolate + H+ + phosphate | cytosol | 6.3.2.12 | 1182710.3.2967_11_19.peg | -
dihydrofolate reductase | 7,8-Dihydrofolate + NADP+ <=> Folate + NADPH | cytosol | 1.5.1.3 | A1Y7_RS13435 or (A1Y7_RS0124135 or A1Y7_RS22035 or WP_000624375.1) | -
Dihydrofolate Reductase | 7,8-Dihydrofolate + H+ + NADPH <=> NADP+ + 5,6,7,8-Tetrahydrofolate | cytosol | 1.5.1.3 | 1182710.3.423_12.peg or 1182710.3.424_12.peg | -
5-Formyltetrahydrofolate:L-glutamate N-formiminotransferase | 5-formyltetrahydrofolate(2-) + L-glutamate <=> H+ + N-Formyl-L-glutamate + 5,6,7,8-Tetrahydrofolate | cytosol | - | WP_000004438.1 or A1Y7_RS05075 | -
TetrahydrofolateL-glutamate gamma-ligase (ADP-forming) | ATP + L-glutamate + 5,6,7,8-Tetrahydrofolate => ADP + H+ + phosphate + Tetrahydrofolyl-[Glu](2) | cytosol | 6.3.2.17 | 1182710.3.2967_11_19.peg | -
Glutamate formiminotransferase (EC 2.1.2.5) @ Glutamate formyltransferase | 5-Formiminotetrahydrofolate + L-glutamate <=> N-Formimidoyl-L-glutamate + H+ + 5,6,7,8-Tetrahydrofolate | cytosol | 2.1.2.5 | WP_000004438.1 or A1Y7_RS05075 | -
Glycine Cleavage System | Glycine + NAD+ + 5,6,7,8-Tetrahydrofolate => CO2 + 5,10-Methylenetetrahydrofolate + NADH + Ammonium | cytosol | 2.1.2.10 | WP_001028614.1 or A1Y7_RS08880 | -
methylenetetrahydrofolate reductase NADPH2 | 5-Methyltetrahydrofolate + NADP+ <=> 2 H+ + 5,10-Methylenetetrahydrofolate + NADPH | cytosol | 1.5.1.20 | WP_000007523.1 or A1Y7_RS01875 | -
Methylenetetrahydrofolate Dehydrogenase (NADP) | 5,10-Methylenetetrahydrofolate + NADP+ <=> 5,10-Methenyltetrahydrofolate + NADPH | cytosol | 1.5.1.5 | A1Y7_RS19255 and A1Y7_RS19255 | -
aminomethyltransferase | 5-formyltetrahydrofolate(2-) + H+ <=> H2O + 5,10-Methenyltetrahydrofolate | cytosol | - | A1Y7_RS08880 or WP_001028614.1 | -
Methenyltetrahydrofolate Cyclohydrolase | H2O + 5,10-Methenyltetrahydrofolate <=> 10-Formyltetrahydrofolate + H+ | cytosol | 3.5.4.9 | A1Y7_RS19255 and A1Y7_RS19255 | -
Folylpolyglutamate Synthetase (10Fthf) | 10-Formyltetrahydrofolate + ATP + 4 L-glutamate => 10-formyltetrahydrofolate-[Glu](5) + ADP + 3 H2O + H+ + phosphate | cytosol | 6.3.2.17 | A1Y7_RS09945 and A1Y7_RS09945 | -
formyltetrahydrofolate deformylase | 10-Formyltetrahydrofolate + H2O => Formate + H+ + 5,6,7,8-Tetrahydrofolate | cytosol | 3.5.1.10 | A1Y7_RS15825 or WP_000555849.1 | -
rxn03005 | N2-Formyl-N1-(5-phospho-D-ribosyl)glycinamide + 2 H+ + 5,6,7,8-Tetrahydrofolate <=> N1-(5-Phospho-D-ribosyl)glycinamide + H2O + 5,10-Methenyltetrahydrofolate | cytosol | - | A1Y7_RS08880 or WP_001028614.1 | -
dihydropteroate synthase | 2-Amino-4-hydroxy-6-hydroxymethyl-7,8-dihydropteridine diphosphate + 4-Aminobenzoate => Dihydropteroate + Diphosphate | cytosol | 2.5.1.15 | 1182710.3.3890.peg | -
alkaline phosphatase (Dihydroneopterin) | 7,8-dihydroneopterin 3-triphosphate(4-) + 3 H2O => Dihydroneopterin + 2 H+ + 3 phosphate | cytosol | 3.1.3.1 | WP_001514974.1 or A1Y7_RS19930 | -
dihydroneopterin aldolase | Dihydroneopterin => 2-Amino-4-hydroxy-6-hydroxymethyl-7,8-dihydropteridine + glycolaldehyde | cytosol | 4.1.2.25 | 1182710.3.3757_7.peg | -
2-amino-4-hydroxy-6-hydroxymethyldihydropteridine diphosphokinase | 2-Amino-4-hydroxy-6-hydroxymethyl-7,8-dihydropteridine + ATP => 2-Amino-4-hydroxy-6-hydroxymethyl-7,8-dihydropteridine diphosphate + AMP + H+ | cytosol | 2.7.6.3 | 1182710.3.517.peg | -
Meso-diaminopimelate D-dehydrogenase | meso-2,6-Diaminoheptanedioate + H2O + NADP+ <=> H+ + L-2-Amino-6-oxopimelate + NADPH + Ammonium | cytosol | 1.4.1.16 | 1182710.3.3508.peg | -
Dihydroneopterin triphosphate pyrophosphatase | 7,8-dihydroneopterin 3-triphosphate(4-) + H2O => Dihydroneopterin monophosphate + H+ + Diphosphate | cytosol | 3.6.1.- | - | -
Dihydroneopterin monophosphate dephosphorylase | Dihydroneopterin monophosphate + H2O => Dihydroneopterin + phosphate | cytosol | 3.6.1.- | - | -
5-Formethyltetrahydrofolate Cyclo-Ligase | 5-formyltetrahydrofolate(2-) + ATP => ADP + 5,10-Methenyltetrahydrofolate + phosphate | cytosol | 6.3.3.2 | A1Y7_RS06940 or WP_000192742.1 | -
GTP 7, 8-8, 9-Dihydrolase | GTP + H2O => Formamidopyrimidine nucleoside triphosphate | cytosol | 3.5.4.16 | A1Y7_RS10750 or (WP_001065695.1 or A1Y7_RS03165) | -
Formamidopyrimidine Nucleoside Triphosphate 7, 8-8, 9-Dihydrolase | Formamidopyrimidine nucleoside triphosphate + H2O => 2,5-Diaminopyrimidine nucleoside triphosphate + Formate + H+ | cytosol | 3.5.4.16 | A1Y7_RS10750 or (WP_001065695.1 or A1Y7_RS03165) | -
GTP 7, 8-8, 9-Dihydrolase | 2,5-Diaminopyrimidine nucleoside triphosphate => 2,5-Diamino-6-(5-triphosphoryl-3,4-trihydroxy-2-oxopentyl)- amino-4-oxopyrimidine | cytosol | 3.5.4.16 | A1Y7_RS10750 or (WP_001065695.1 or A1Y7_RS03165) | -
2-Amino-4-Hydroxy-6- (Erythro-1, 2, 3-Trihydroxypropyl) Dihydropteridine Triphosphate 7, 8-8, 9-Dihydrolase | 7,8-dihydroneopterin 3-triphosphate(4-) + H2O => 2,5-Diamino-6-(5-triphosphoryl-3,4-trihydroxy-2-oxopentyl)- amino-4-oxopyrimidine | cytosol | 3.5.4.16 | A1Y7_RS10750 or (A1Y7_RS03165 or WP_001065695.1) | -

Genes: WP_000004438.1, A1Y7_RS05075, 1182710.3.1600.peg, 1182710.3.2449_22.peg, 1182710.3.4064_21.peg, WP_001514974.1, A1Y7_RS19930, 1182710.3.3508.peg, A1Y7_RS13435, A1Y7_RS0124135, A1Y7_RS22035, WP_000624375.1, 1182710.3.423_12.peg, 1182710.3.424_12.peg, 1182710.3.2967_11_19.peg, 1182710.3.3757_7.peg, WP_000764731.1, A1Y7_RS05560, WP_000445231.1, 1182710.3.3890.peg, A1Y7_RS08880, WP_001028614.1, A1Y7_RS09945, A1Y7_RS06940, WP_000192742.1, A1Y7_RS15825, WP_000555849.1, 1182710.3.517.peg, WP_000007523.1, A1Y7_RS01875, A1Y7_RS19255, A1Y7_RS10750, WP_001065695.1, A1Y7_RS03165